Eubacterium saphenum ATCC 49989 (cgj-tang/MAMBO_MCMC_run): genome-scale metabolic model of Eubacterium saphenum ATCC 49989
File Eubacterium_37.xml in the GitHub repository cgj-tang/MAMBO_MCMC_run.

The model has 846 reactions, 830 metabolites and 351 genes. Metabolites by compartment: cytosol 732, extracellular 98.
The model file names no subsystems; reactions are grouped by the subsystem or pathway that their identifiers have in BiGG, VMH, KEGG or MetaCyc, so a group may be only a fragment of its pathway.

Subsystems (reactions, genes):
- Glycerophospholipid metabolism: 98, 10
- Exchange and demand reactions: 98, 0
- Transport, extracellular: 67, 19
- Fatty acid synthesis: 62, 6
- Cofactor and Prosthetic Group Biosynthesis: 57, 40
- Nucleotide Salvage Pathway: 57, 25
- Cell wall biosynthesis: 39, 12
- Cell Envelope Biosynthesis: 38, 14
- Transport: 35, 14
- Membrane Lipid Metabolism: 16, 3
- Peptide metabolism: 15, 2
- Nucleotide interconversion: 14, 6
- Folate Metabolism: 13, 9
- Histidine metabolism: 12, 11
- Arginine and proline metabolism: 11, 12
- Purine and Pyrimidine Biosynthesis: 11, 17
- Tyrosine, Tryptophan, and Phenylalanine Metabolism: 11, 12
- Glycolysis / Gluconeogenesis: 11, 10
- Butanoate metabolism: 10, 7
- Alternate Carbon Metabolism: 10, 10
- Methionine Metabolism: 8, 4
- Threonine and Lysine Metabolism: 8, 7
- Exchange/demand reaction: 8, 97
- Pentose phosphate pathway: 8, 7
- Citric Acid Cycle: 6, 4
- Alanine and Aspartate Metabolism: 6, 7
- Glutamate metabolism: 5, 6
- Methionine and cysteine metabolism: 5, 4
- Reactions with no subsystem: 5, 3
- Valine, leucine and isoleucine degradation: 5, 4
- Lysine metabolism: 4, 2
- Pyruvate metabolism: 4, 4
- Cysteine Metabolism: 4, 4
- Glycine, serine, alanine, and threonine metabolism: 4, 5
- Fatty acid activation: 4, 3
- NAD Metabolism: 4, 3
- COA SYNTHESIS: 3, 3
- Valine, leucine, and isoleucine metabolism: 3, 3
- Nucleotide Metabolism: 3, 2
- Oxidative Phosphorylation: 3, 9
- Glycine and Serine Metabolism: 3, 2
- Propanoate metabolism: 2, 5
- beta-Alanine metabolism: 2, 1
- Pyrimidine metabolism: 2, 2
- Pyrimidine catabolism: 2, 2
- Riboflavin metabolism: 2, 2
- Purine synthesis: 2, 2
- Pyrimidine synthesis: 2, 1
- Peptidoglycan Metabolism: 2, 2
- Anaplerotic Reactions: 2, 0
- Sulfur metabolism: 2, 3
- Aminosugar metabolism: 2, 2
- Aminobenzoate degradation: 1, 1
- Lipids: 1, 1
- Ubiquinone and other terpenoid-quinone biosynthesis: 1, 1
- Biotin metabolism: 1, 2
- Vitamins and Cofactor Biosynthesis: 1, 1
- Terpenoid backbone biosynthesis: 1, 1
- Fatty Acid Degradation: 1, 3
- Fructose and mannose metabolism: 1, 1
- Respiration: 1, 1
- Porphyrin and chlorophyll metabolism: 1, 1
- N-Glycan biosynthesis: 1, 1
- Starch and sucrose metabolism: 1, 1
- Teichoic acid biosynthesis: 1, 0
- One carbon pool by folate: 1, 1
- Glutathione metabolism: 1, 1
- Glyoxylate and dicarboxylate metabolism: 1, 1
- Alternate Carbon and Nitrogen source, Dipeptide Metabolism: 1, 2
- Amino acids and related molecules: 1, 1
- Citrate cycle (TCA cycle): 1, 1
- Lipopolysaccharide Biosynthesis / Recycling: 1, 1
- Channel-type facilitator: 1, 3
- Phenylalanine metabolism: 1, 3
- Taurine and hypotaurine metabolism: 1, 1
- Nucleotides and nucleic acids: 1, 1
- Nicotinate and nicotinamide metabolism: 1, 1
- Purine metabolism: 1, 0
- Amino Acid Metabolism: 1, 1
- Central Metabolism: 1, 1
- CoA Biosynthesis: 1, 1
- Pentose and glucuronate interconversions: 1, 1
- Carbon fixation in photosynthetic organisms: 1, 1
- Selenoamino acid metabolism: 1, 1
- Naphthalene degradation: 1, 2
- Cofactor and Prosthetic Group Metabolism: 1, 2
- Aminosugars metabolism: 1, 1
- Purine catabolism: 1, 1

Biomass reaction biomass0: 0.0079397 10-Formyltetrahydrofolate + 0.0079397 2-Demethylmenaquinone 8 + 0.0079397 5-Methyltetrahydrofolate + 0.0079397 acyl carrier protein + 0.0018061 Peptidoglycan polymer (n subunits) + 0.0079397 Adenosylcobalamin + 0.0018061 Anteisoheptadecanoyllipoteichoic acid (n=24), linked, unsubstituted + 0.0018061 Anteisoheptadecanoyllipoteichoic acid (n=24), linked, N-acetyl-D-glucosamine + 0.0018061 Anteisoheptadecanoyllipoteichoic acid (n=24), linked, D-alanine substituted + 0.0018061 Anteisoheptadecanoyllipoteichoic acid (n=24), linked, glucose substituted + 0.26756 L-alanine + 0.0079397 S-Adenosyl-L-methionine + 0.1934 L-argininium(1+) + 0.14833 L-asparagine + 0.14833 L-aspartate(1-) + 41.2914 ATP + 0.0079397 calcium(2+) + 0.0079397 Chloride + 0.0085871 cardiolipin (tetraoctadecanoyl, n-C18:0) + 0.0085871 cardiolipin (14-methyl-hexadecanoyl, anteiso-C17) + 0.0085871 cardiolipin (15-methyl-hexadecanoyl, iso-C17) + 0.0079397 Coenzyme A + 0.0079397 Co2+ + 0.026124 CTP + 0.0079397 Cu2+ + 0.056954 L-cysteine + 0.015979 dATP + 0.010897 dCTP + 0.010897 dGTP + DNA replication + 0.015979 dTTP + 0.0079397 Flavin adenine dinucleotide oxidized + 0.0079397 Fe2+ + 0.0079397 Fe3+ + 0.26101 L-glutamine + 0.26101 L-glutamate(1-) + 0.40933 Glycine + 0.0018061 glycerol teichoic acid (n=45), linked, unsubstituted + 0.0018061 glycerol teichoic acid (n=45), linked, D-ala substituted + 0.0018061 glycerol teichoic acid (n=45), linked, glucose substituted + 0.0079397 Reduced glutathione + 0.042403 GTP + 41.257 proton + 0.081948 L-histidine + 0.0018061 Isoheptadecanoyllipoteichoic acid (n=24), linked, unsubstituted + 0.0018061 Isoheptadecanoyllipoteichoic acid (n=24), linked, N-acetyl-D-glucosamine + 0.0018061 Isoheptadecanoyllipoteichoic acid (n=24), linked, D-alanine substituted + 0.0018061 Isoheptadecanoyllipoteichoic acid (n=24), linked, glucose substituted + 0.27043 L-isoleucine + 0.0079397 potassium + 0.34746 L-leucine + 0.3237 L-lysinium(1+) + 0.1135 L-methionine + 0.0079397 magnesium + 0.0079397 Mn2+ + 0.0079397 Menaquinone 8 + 0.0079397 Nicotinamide adenine dinucleotide + 0.0079397 Nicotinamide adenine dinucleotide phosphate + 0.0085871 phosphatidylethanolamine (dioctadecanoyl, n-C18:0) + 0.0085871 Phosphatidylethanolamine (14-methyl-hexadecanoyl, anteiso-C17) + 0.0085871 Phosphatidylethanolamine (15-methyl-hexadecanoyl, iso-C17) + 0.0085871 Phosphatidylglycerol (dioctadecanoyl, n-C18:0) + 0.0085871 Phosphatidylglycerol (14-methyl-hexadecanoyl, anteiso-C17) + 0.0085871 Phosphatidylglycerol (15-methyl-hexadecanoyl, iso-C17) + 0.17619 L-phenylalanine + 0.0079397 Protoheme + 0.16103 L-proline + Protein biosynthesis + 0.0079397 Putrescine + 0.0079397 Pyridoxal 5'-phosphate + 0.0079397 Ubiquinone-8 + 0.0079397 Riboflavin + RNA transcription + 0.21675 L-serine + 0.0079397 Siroheme + 0.0079397 sulfate + 0.0079397 Spermidine + 0.0018061 Stearoyllipoteichoic acid (n=24), linked, unsubstituted + 0.0018061 Stearoyllipoteichoic acid (n=24), linked, N-acetyl-D-glucosamine + 0.0018061 Stearoyllipoteichoic acid (n=24), linked, D-alanine substituted + 0.0018061 Stearoyllipoteichoic acid (n=24), linked, glucose substituted + 0.0018061 minor teichoic acid (acetylgalactosamine glucose phosphate, n=30) + 0.0079397 5,6,7,8-Tetrahydrofolate + 0.0079397 Thiamine diphosphate + 0.18684 L-threonine + 0.054496 L-tryptophan + 0.11104 L-tyrosine + 0.0018061 Undecaprenyl diphosphate + 0.028225 UTP + 0.30772 L-valine + 0.0079397 Zinc => 0.0072242 Peptidoglycan polymer (n-1 subunits) + 41.257 ADP + 0.0079397 apoprotein + Produced biomass + 0.0079397 Cobinamide + 0.0079397 5,6-Dimethylbenzimidazole + 45.354 Water + 41.2491 hydrogenphosphate + 0.1849 Diphosphate